Tyrosine metabolism - Sulfitobacter sp. D7
KEGG pathway suld00350
Organism: Sulfitobacter sp. D7 (Prokaryotes > Bacteria > Alphaproteobacteria > Sulfitobacter)
The steps and any description are KEGG's general ones. This genome's genes are matched to them by orthology.
Class: Metabolism > Amino acid metabolism

## Tyrosine degradation, tyrosine => homogentisate (module M00044, partly present)
1) L-Tyrosine <=> 3-(4-Hydroxyphenyl)pyruvate. L-Tyrosine + 2-Oxoglutarate <=> 3-(4-Hydroxyphenyl)pyruvate + L-Glutamate (R00734, EC 2.6.1.1, 2.6.1.9). Catalysed by aspartate aminotransferase: B5M07_12325; aspartate aminotransferase: B5M07_01645; histidinol-phosphate aminotransferase: B5M07_06155, B5M07_13855.
2) 3-(4-Hydroxyphenyl)pyruvate => Homogentisate. 3-(4-Hydroxyphenyl)pyruvate + Oxygen <=> Homogentisate + CO2 (R02521, EC 1.13.11.27). Catalysed by 4-hydroxyphenylpyruvate dioxygenase: B5M07_06600.
3) Homogentisate => 4-Maleylacetoacetate. Homogentisate + Oxygen <=> 4-Maleylacetoacetate (R02519, EC 1.13.11.5). Catalysed by homogentisate 1,2-dioxygenase: B5M07_15240.
4) 4-Maleylacetoacetate <=> 4-Fumarylacetoacetate (R03181, EC 5.2.1.2). Catalysed by maleylacetoacetate isomerase: B5M07_04205.
5) 4-Fumarylacetoacetate => Acetoacetate + Fumarate. Acetoacetate + Fumarate <=> 4-Fumarylacetoacetate + H2O (R01364, EC 3.7.1.2). Catalysed by fumarylacetoacetase: B5M07_15245.

## Further reactions
- 3,4-Dihydroxy-L-phenylalanine => Dopamine. 3,4-Dihydroxy-L-phenylalanine <=> Dopamine + CO2 (R02080, EC 4.1.1.28). Catalysed by aromatic-L-amino-acid/L-tryptophan decarboxylase: B5M07_07380.
- L-Tyrosine => Tyramine. L-Tyrosine <=> Tyramine + CO2 (R00736, EC 4.1.1.28). Catalysed by aromatic-L-amino-acid/L-tryptophan decarboxylase: B5M07_07380.
- Tyramine => 4-Hydroxyphenylacetaldehyde. Tyramine + H2O + Oxygen <=> 4-Hydroxyphenylacetaldehyde + Ammonia + Hydrogen peroxide (R02382, EC 1.4.3.21). Catalysed by primary-amine oxidase: B5M07_12845.
- 3-Fumarylpyruvate => Pyruvate + Fumarate. 3-Fumarylpyruvate + H2O <=> Fumarate + Pyruvate (R01085, EC 3.7.1.20). Catalysed by fumarylpyruvate hydrolase: B5M07_00810.
- 2,4-Dihydroxyhept-2-enedioate => Succinate semialdehyde. Succinate semialdehyde + Pyruvate <=> 2,4-Dihydroxyhept-2-enedioate (R01647, EC 4.1.2.52). Catalysed by 4-hydroxy-2-oxoheptanedioate aldolase: B5M07_13320, B5M07_17130.
- Succinate semialdehyde => Succinate. Succinate semialdehyde + NAD+ + H2O <=> Succinate + NADH + H+ (R00713, EC 1.2.1.16). Catalysed by succinate-semialdehyde dehydrogenase / glutarate-semialdehyde dehydrogenase: gabD (B5M07_01600), B5M07_05595, B5M07_18420.
- Succinate semialdehyde => Succinate. Succinate semialdehyde + NADP+ + H2O <=> Succinate + NADPH + H+ (R00714, EC 1.2.1.16, 1.2.1.79). Catalysed by succinate-semialdehyde dehydrogenase / glutarate-semialdehyde dehydrogenase: gabD, B5M07_05595, B5M07_18420.
- Dopamine => 3,4-Dihydroxyphenylacetaldehyde. Dopamine + H2O + Oxygen <=> 3,4-Dihydroxyphenylacetaldehyde + Ammonia + Hydrogen peroxide (R04300, EC 1.4.3.21). Catalysed by primary-amine oxidase: B5M07_12845.
- 3,4-Dihydroxyphenylethyleneglycol <=> 3,4-Dihydroxymandelaldehyde. 3,4-Dihydroxyphenylethyleneglycol + NAD+ <=> 3,4-Dihydroxymandelaldehyde + NADH + H+ (R04880, EC 1.1.1.1). Catalysed by S-(hydroxymethyl)glutathione dehydrogenase / alcohol dehydrogenase: B5M07_05545, B5M07_06110.
